One subsystem of Path2Models BMID000000141012, a genome-scale metabolic model of Aeromonas hydrophila subsp. hydrophila (strain ATCC 7966 / NCIB 9240): 19 reactions and 17 genes.
The model assigns no subsystems; reactions are grouped by the KEGG pathway of their KEGG reaction, so a group may be only a fragment of its pathway. Arrows are two-way because the pipeline did not curate directions.

1. L-aspartate:oxygen oxidoreductase, EC 1.4.3.16
   H(+) + hydrogen peroxide + Iminoaspartate ⇌ dioxygen + L-aspartate(1-)  (intracellular)
   Genes: nadB
   KEGG R00481

2. L-aspartate:NADP+ oxidoreductase (deaminating), EC 1.4.1.21
   H(+) + H(+) + Iminoaspartate + NADPH ⇌ L-aspartate(1-) + NADP(+)  (intracellular)
   Genes: nadB
   KEGG R07407

3. L-aspartate:NAD+ oxidoreductase (deaminating), EC 1.4.1.21
   H(+) + H(+) + NADH(2-) + Iminoaspartate ⇌ L-aspartate(1-) + NAD(+)  (intracellular)
   Genes: nadB
   KEGG R07410

4. Deamido-NAD+:L-glutamine amido-ligase (AMP-forming), EC 6.3.1.5, 6.3.5.1
   H2O + ATP + deamido-NAD(2-) + L-glutamine zwitterion ⇌ H(+) + diphosphate(3-) + AMP + NAD(+) + L-glutamate  (intracellular)
   Genes: AHA_RS03515
   KEGG R00257

5. NAD+ phosphohydrolase, EC 3.6.1.22, 3.6.1.9, 6.5.1.2
   H2O + NAD(+) ⇌ 2 H(+) + AMP + beta-nicotinamide D-ribonucleotide  (intracellular)
   Genes: nudC
   KEGG R00103

6. ATP:nicotinamide-nucleotide adenylyltransferase, EC 2.7.7.1, 2.7.7.18
   H(+) + ATP + beta-nicotinamide D-ribonucleotide ⇌ diphosphate(3-) + NAD(+)  (intracellular)
   Genes: nadD
   KEGG R00137

7. ATP:NAD+ 2'-phosphotransferase, EC 2.7.1.23
   H(+) + NADP(+) + ADP ⇌ ATP + NAD(+)  (intracellular)
   Genes: nadK or pntB or pntA
   KEGG R00104

8. NADPH:NAD+ oxidoreductase, EC 1.6.1.1, 1.6.1.2
   NADPH + NAD(+) ⇌ NADH(2-) + NADP(+)  (intracellular)
   Genes: pntB or pntA or nadK
   KEGG R00112

9. deamido-NAD+:ammonia ligase (AMP-forming), EC 6.3.1.5, 6.3.5.1
   H(+) + diphosphate(3-) + AMP + NAD(+) ⇌ NH4(+) + ATP + deamido-NAD(2-)  (intracellular)
   Genes: AHA_RS03515
   KEGG R00189

10. Deamino-NAD+ nucleotidohydrolase, EC 3.6.1.22, 3.6.1.9
   H2O + deamido-NAD(2-) ⇌ 2 H(+) + AMP + nicotinate beta-D-ribonucleotide  (intracellular)
   Genes: nudC
   KEGG R03004

11. Nicotinate-nucleotide:pyrophosphate phosphoribosyltransferase (carboxylating), EC 2.4.2.19
   2 H(+) + 5-phosphoribosyl diphosphate + quinolinate(2-) ⇌ diphosphate(3-) + CO(2) + nicotinate beta-D-ribonucleotide  (intracellular)
   Genes: nadC
   KEGG R03348

12. Nicotinate D-ribonucleotide phosphohydrolase, EC 3.1.3.5
   nicotinate beta-D-ribonucleotide + H2O ⇌ beta-D-ribosylnicotinate + phosphate  (intracellular)
   Genes: surE or AHA_RS05070 or AHA_RS09665 or yfbR or AHA_RS15970
   KEGG R03346

13. Nicotinate D-ribonucleoside:orthophosphate ribosyltransferase, EC 2.4.2.1
   H(+) + nicotinate + alpha-D-ribose 1-phosphate(2-) ⇌ beta-D-ribosylnicotinate + phosphate  (intracellular)
   Genes: deoD or deoD
   KEGG R02295

14. ATP:nicotinamide-nucleotide adenylyltransferase, EC 2.7.7.1, 2.7.7.18
   H(+) + nicotinate beta-D-ribonucleotide + ATP ⇌ diphosphate(3-) + deamido-NAD(2-)  (intracellular)
   Genes: nadD
   KEGG R03005

15. Nicotinate D-ribonucleotide:diphosphate phosphoribosyltransferase, EC 2.4.2.11
   H(+) + nicotinate + 5-phosphoribosyl diphosphate ⇌ diphosphate(3-) + nicotinate beta-D-ribonucleotide  (intracellular)
   Genes: pncB
   KEGG R01724

16. Nicotinamide amidohydrolase, EC 3.5.1.19
   H2O + nicotinamide ⇌ NH4(+) + nicotinate  (intracellular)
   Genes: AHA_RS21265
   KEGG R01268

17. Nicotinamide ribonucleotide phosphohydrolase, EC 3.1.3.5
   H2O + beta-nicotinamide D-ribonucleotide ⇌ beta-nicotinamide D-riboside + phosphate  (intracellular)
   Genes: surE or AHA_RS05070 or AHA_RS09665 or yfbR or AHA_RS15970
   KEGG R02323

18. N-Ribosylnicotinamide:orthophosphate ribosyltransferase, EC 2.4.2.1
   H(+) + nicotinamide + alpha-D-ribose 1-phosphate(2-) ⇌ beta-nicotinamide D-riboside + phosphate  (intracellular)
   Genes: deoD or deoD
   KEGG R02294

19. glycerone phosphate:iminosuccinate alkyltransferase (cyclizing), EC 2.5.1.72
   Iminoaspartate + glycerone phosphate ⇌ 2 H2O + quinolinate(2-) + phosphate  (intracellular)
   Genes: nadA
   KEGG R04292

Genes: nudC, nadB, nadA, nadC, surE, AHA_RS05070, AHA_RS09665, yfbR, AHA_RS15970, deoD, nadD, AHA_RS03515, pncB, AHA_RS21265, nadK, pntB, pntA

Subsystem: Nicotinate and nicotinamide metabolism